A KEGG organism pathway
Organism: Anatilimnocola aggregata (Prokaryotes > Bacteria > Planctomycetota > Anatilimnocola)
The steps and any description are KEGG's general ones. This genome's genes are matched to them by orthology.

Reaction sequence 1
1) Acetyl-[acyl-carrier protein] + Malonyl-[acyl-carrier protein] => Acetoacetyl-[acp]. Acetyl-[acyl-carrier protein] + Malonyl-[acyl-carrier protein] <=> Acetoacetyl-[acp] + CO2 + Acyl-carrier protein (R04355, EC 2.3.1.179). Catalysed by 3-oxoacyl-[acyl-carrier-protein] synthase II: fabF_1 (ETAA8_03280), fabF_2 (ETAA8_37190), fabF_3 (ETAA8_55050), fabF_4 (ETAA8_60250), fabF_5 (ETAA8_62480).
2) Acetoacetyl-[acp] => (3R)-3-Hydroxybutanoyl-[acyl-carrier protein]. (3R)-3-Hydroxybutanoyl-[acyl-carrier protein] + NADP+ <=> Acetoacetyl-[acp] + NADPH + H+ (R04533, EC 1.1.1.100). Catalysed by 3-oxoacyl-[acyl-carrier protein] reductase: fabG_4 (ETAA8_11670), fabG_5 (ETAA8_14370), ydaD_4 (ETAA8_30140), fabG1_2 (ETAA8_32630), linC_1 (ETAA8_44140), ycdF (ETAA8_51530), fabG_11 (ETAA8_55890), fabG_12 (ETAA8_57620), gdhI_4 (ETAA8_58720), fabG_13 (ETAA8_62580).
3) (3R)-3-Hydroxybutanoyl-[acyl-carrier protein] => But-2-enoyl-[acyl-carrier protein]. (3R)-3-Hydroxybutanoyl-[acyl-carrier protein] <=> But-2-enoyl-[acyl-carrier protein] + H2O (R04428, EC 4.2.1.59). Catalysed by 3-hydroxyacyl-[acyl-carrier-protein] dehydratase: fabZ_1 (ETAA8_02620), fabZ_2 (ETAA8_24750), fabZ_3 (ETAA8_55060), fabZ_4 (ETAA8_55080).
4) But-2-enoyl-[acyl-carrier protein] => Butyryl-[acp]. Butyryl-[acp] + NAD+ <=> But-2-enoyl-[acyl-carrier protein] + NADH + H+ (R04429, EC 1.3.1.9). Catalysed by enoyl-[acyl-carrier protein] reductase I: fabI_1 (ETAA8_24730), fabI_2 (ETAA8_64770). Alternatively: Butyryl-[acp] + NADP+ <=> But-2-enoyl-[acyl-carrier protein] + NADPH + H+ (R04430, EC 1.3.1.10, 1.3.1.104). Catalysed by enoyl-[acyl-carrier protein] reductase I: fabI_1, fabI_2; enoyl-[acyl-carrier protein] reductase III: fabL (ETAA8_31190).
5) Butyryl-[acp] + Malonyl-[acyl-carrier protein] => 3-Oxohexanoyl-[acp]. Butyryl-[acp] + Malonyl-[acyl-carrier protein] <=> 3-Oxohexanoyl-[acp] + CO2 + Acyl-carrier protein (R04952, EC 2.3.1.179). Catalysed by 3-oxoacyl-[acyl-carrier-protein] synthase II: fabF_1, fabF_2, fabF_3, fabF_4, fabF_5.
6) 3-Oxohexanoyl-[acp] => (3R)-3-Hydroxyhexanoyl-[acyl-carrier protein]. (3R)-3-Hydroxyhexanoyl-[acyl-carrier protein] + NADP+ <=> 3-Oxohexanoyl-[acp] + NADPH + H+ (R04953, EC 1.1.1.100). Catalysed by 3-oxoacyl-[acyl-carrier protein] reductase: fabG_4, fabG_5, ydaD_4, fabG1_2, linC_1, ycdF, fabG_11, fabG_12, gdhI_4, fabG_13.
7) (3R)-3-Hydroxyhexanoyl-[acyl-carrier protein] => trans-Hex-2-enoyl-[acp]. (3R)-3-Hydroxyhexanoyl-[acyl-carrier protein] <=> trans-Hex-2-enoyl-[acp] + H2O (R04954, EC 4.2.1.59). Catalysed by 3-hydroxyacyl-[acyl-carrier-protein] dehydratase: fabZ_1, fabZ_2, fabZ_3, fabZ_4.
8) trans-Hex-2-enoyl-[acp] => Hexanoyl-[acp]. Hexanoyl-[acp] + NAD+ <=> trans-Hex-2-enoyl-[acp] + NADH + H+ (R04955, EC 1.3.1.9). Catalysed by enoyl-[acyl-carrier protein] reductase I: fabI_1, fabI_2. Alternatively: Hexanoyl-[acp] + NADP+ <=> trans-Hex-2-enoyl-[acp] + NADPH + H+ (R04956, EC 1.3.1.10, 1.3.1.104). Catalysed by enoyl-[acyl-carrier protein] reductase I: fabI_1, fabI_2; enoyl-[acyl-carrier protein] reductase III: fabL.
9) Hexanoyl-[acp] + Malonyl-[acyl-carrier protein] => 3-Oxooctanoyl-[acp]. Hexanoyl-[acp] + Malonyl-[acyl-carrier protein] <=> 3-Oxooctanoyl-[acp] + CO2 + Acyl-carrier protein (R04957, EC 2.3.1.179). Catalysed by 3-oxoacyl-[acyl-carrier-protein] synthase II: fabF_1, fabF_2, fabF_3, fabF_4, fabF_5.
10) 3-Oxooctanoyl-[acp] => (3R)-3-Hydroxyoctanoyl-[acyl-carrier protein]. (3R)-3-Hydroxyoctanoyl-[acyl-carrier protein] + NADP+ <=> 3-Oxooctanoyl-[acp] + NADPH + H+ (R04536, EC 1.1.1.100). Catalysed by 3-oxoacyl-[acyl-carrier protein] reductase: fabG_4, fabG_5, ydaD_4, fabG1_2, linC_1, ycdF, fabG_11, fabG_12, gdhI_4, fabG_13.
11) (3R)-3-Hydroxyoctanoyl-[acyl-carrier protein] => trans-Oct-2-enoyl-[acp]. (3R)-3-Hydroxyoctanoyl-[acyl-carrier protein] <=> trans-Oct-2-enoyl-[acp] + H2O (R04537, EC 4.2.1.59). Catalysed by 3-hydroxyacyl-[acyl-carrier-protein] dehydratase: fabZ_1, fabZ_2, fabZ_3, fabZ_4.
12) trans-Oct-2-enoyl-[acp] => Octanoyl-[acp]. Octanoyl-[acp] + NAD+ <=> trans-Oct-2-enoyl-[acp] + NADH + H+ (R04958, EC 1.3.1.9). Catalysed by enoyl-[acyl-carrier protein] reductase I: fabI_1, fabI_2. Alternatively: Octanoyl-[acp] + NADP+ <=> trans-Oct-2-enoyl-[acp] + NADPH + H+ (R04959, EC 1.3.1.10, 1.3.1.104). Catalysed by enoyl-[acyl-carrier protein] reductase I: fabI_1, fabI_2; enoyl-[acyl-carrier protein] reductase III: fabL.
13) Octanoyl-[acp] + Malonyl-[acyl-carrier protein] => 3-Oxodecanoyl-[acp]. Octanoyl-[acp] + Malonyl-[acyl-carrier protein] <=> 3-Oxodecanoyl-[acp] + CO2 + Acyl-carrier protein (R04960, EC 2.3.1.179). Catalysed by 3-oxoacyl-[acyl-carrier-protein] synthase II: fabF_1, fabF_2, fabF_3, fabF_4, fabF_5.
14) 3-Oxodecanoyl-[acp] => (3R)-3-Hydroxydecanoyl-[acyl-carrier protein]. (3R)-3-Hydroxydecanoyl-[acyl-carrier protein] + NADP+ <=> 3-Oxodecanoyl-[acp] + NADPH (R04534, EC 1.1.1.100). Catalysed by 3-oxoacyl-[acyl-carrier protein] reductase: fabG_4, fabG_5, ydaD_4, fabG1_2, linC_1, ycdF, fabG_11, fabG_12, gdhI_4, fabG_13.
15) (3R)-3-Hydroxydecanoyl-[acyl-carrier protein] => trans-Dec-2-enoyl-[acp]. (3R)-3-Hydroxydecanoyl-[acyl-carrier protein] <=> trans-Dec-2-enoyl-[acp] + H2O (R04535, EC 4.2.1.59). Catalysed by 3-hydroxyacyl-[acyl-carrier-protein] dehydratase: fabZ_1, fabZ_2, fabZ_3, fabZ_4.
16) trans-Dec-2-enoyl-[acp] => Decanoyl-[acp]. Decanoyl-[acp] + NAD+ <=> trans-Dec-2-enoyl-[acp] + NADH + H+ (R04961, EC 1.3.1.9). Catalysed by enoyl-[acyl-carrier protein] reductase I: fabI_1, fabI_2. Alternatively: Decanoyl-[acp] + NADP+ <=> trans-Dec-2-enoyl-[acp] + NADPH + H+ (R04962, EC 1.3.1.10, 1.3.1.104). Catalysed by enoyl-[acyl-carrier protein] reductase I: fabI_1, fabI_2; enoyl-[acyl-carrier protein] reductase III: fabL.
17) Decanoyl-[acp] + Malonyl-[acyl-carrier protein] => 3-Oxododecanoyl-[acp]. Decanoyl-[acp] + Malonyl-[acyl-carrier protein] <=> 3-Oxododecanoyl-[acp] + CO2 + Acyl-carrier protein (R04963, EC 2.3.1.179). Catalysed by 3-oxoacyl-[acyl-carrier-protein] synthase II: fabF_1, fabF_2, fabF_3, fabF_4, fabF_5.
18) 3-Oxododecanoyl-[acp] => (3R)-3-Hydroxydodecanoyl-[acyl-carrier protein]. (3R)-3-Hydroxydodecanoyl-[acyl-carrier protein] + NADP+ <=> 3-Oxododecanoyl-[acp] + NADPH + H+ (R04964, EC 1.1.1.100). Catalysed by 3-oxoacyl-[acyl-carrier protein] reductase: fabG_4, fabG_5, ydaD_4, fabG1_2, linC_1, ycdF, fabG_11, fabG_12, gdhI_4, fabG_13.
19) (3R)-3-Hydroxydodecanoyl-[acyl-carrier protein] => trans-Dodec-2-enoyl-[acp]. (3R)-3-Hydroxydodecanoyl-[acyl-carrier protein] <=> trans-Dodec-2-enoyl-[acp] + H2O (R04965, EC 4.2.1.59). Catalysed by 3-hydroxyacyl-[acyl-carrier-protein] dehydratase: fabZ_1, fabZ_2, fabZ_3, fabZ_4.
20) trans-Dodec-2-enoyl-[acp] => Dodecanoyl-[acyl-carrier protein]. Dodecanoyl-[acyl-carrier protein] + NAD+ <=> trans-Dodec-2-enoyl-[acp] + NADH + H+ (R04724, EC 1.3.1.9). Catalysed by enoyl-[acyl-carrier protein] reductase I: fabI_1, fabI_2. Alternatively: Dodecanoyl-[acyl-carrier protein] + NADP+ <=> trans-Dodec-2-enoyl-[acp] + NADPH + H+ (R04725, EC 1.3.1.10, 1.3.1.104). Catalysed by enoyl-[acyl-carrier protein] reductase I: fabI_1, fabI_2; enoyl-[acyl-carrier protein] reductase III: fabL.
21) Dodecanoyl-[acyl-carrier protein] + Malonyl-[acyl-carrier protein] => 3-Oxotetradecanoyl-[acp]. Dodecanoyl-[acyl-carrier protein] + Malonyl-[acyl-carrier protein] <=> 3-Oxotetradecanoyl-[acp] + CO2 + Acyl-carrier protein (R04726, EC 2.3.1.179). Catalysed by 3-oxoacyl-[acyl-carrier-protein] synthase II: fabF_1, fabF_2, fabF_3, fabF_4, fabF_5.
22) 3-Oxotetradecanoyl-[acp] => (3R)-3-Hydroxytetradecanoyl-[acyl-carrier protein]. (3R)-3-Hydroxytetradecanoyl-[acyl-carrier protein] + NADP+ <=> 3-Oxotetradecanoyl-[acp] + NADPH + H+ (R04566, EC 1.1.1.100). Catalysed by 3-oxoacyl-[acyl-carrier protein] reductase: fabG_4, fabG_5, ydaD_4, fabG1_2, linC_1, ycdF, fabG_11, fabG_12, gdhI_4, fabG_13.
23) (3R)-3-Hydroxytetradecanoyl-[acyl-carrier protein] => trans-Tetradec-2-enoyl-[acp]. (3R)-3-Hydroxytetradecanoyl-[acyl-carrier protein] <=> trans-Tetradec-2-enoyl-[acp] + H2O (R04568, EC 4.2.1.59). Catalysed by 3-hydroxyacyl-[acyl-carrier-protein] dehydratase: fabZ_1, fabZ_2, fabZ_3, fabZ_4.
24) trans-Tetradec-2-enoyl-[acp] => Tetradecanoyl-[acp]. Tetradecanoyl-[acp] + NAD+ <=> trans-Tetradec-2-enoyl-[acp] + NADH + H+ (R04966, EC 1.3.1.9). Catalysed by enoyl-[acyl-carrier protein] reductase I: fabI_1, fabI_2. Alternatively: Tetradecanoyl-[acp] + NADP+ <=> trans-Tetradec-2-enoyl-[acp] + NADPH + H+ (R04967, EC 1.3.1.10, 1.3.1.104). Catalysed by enoyl-[acyl-carrier protein] reductase I: fabI_1, fabI_2; enoyl-[acyl-carrier protein] reductase III: fabL.
25) Tetradecanoyl-[acp] + Malonyl-[acyl-carrier protein] => 3-Oxohexadecanoyl-[acp]. Tetradecanoyl-[acp] + Malonyl-[acyl-carrier protein] <=> 3-Oxohexadecanoyl-[acp] + CO2 + Acyl-carrier protein (R04968, EC 2.3.1.179). Catalysed by 3-oxoacyl-[acyl-carrier-protein] synthase II: fabF_1, fabF_2, fabF_3, fabF_4, fabF_5.
26) 3-Oxohexadecanoyl-[acp] => (3R)-3-Hydroxypalmitoyl-[acyl-carrier protein]. (3R)-3-Hydroxypalmitoyl-[acyl-carrier protein] + NADP+ <=> 3-Oxohexadecanoyl-[acp] + NADPH + H+ (R04543, EC 1.1.1.100). Catalysed by 3-oxoacyl-[acyl-carrier protein] reductase: fabG_4, fabG_5, ydaD_4, fabG1_2, linC_1, ycdF, fabG_11, fabG_12, gdhI_4, fabG_13.
27) (3R)-3-Hydroxypalmitoyl-[acyl-carrier protein] => trans-Hexadec-2-enoyl-[acp]. (3R)-3-Hydroxypalmitoyl-[acyl-carrier protein] <=> trans-Hexadec-2-enoyl-[acp] + H2O (R04544, EC 4.2.1.59). Catalysed by 3-hydroxyacyl-[acyl-carrier-protein] dehydratase: fabZ_1, fabZ_2, fabZ_3, fabZ_4.
28) trans-Hexadec-2-enoyl-[acp] => Hexadecanoyl-[acp]. Hexadecanoyl-[acp] + NAD+ <=> trans-Hexadec-2-enoyl-[acp] + NADH + H+ (R04969, EC 1.3.1.9). Catalysed by enoyl-[acyl-carrier protein] reductase I: fabI_1, fabI_2. Alternatively: Hexadecanoyl-[acp] + NADP+ <=> trans-Hexadec-2-enoyl-[acp] + NADPH + H+ (R04970, EC 1.3.1.10, 1.3.1.104). Catalysed by enoyl-[acyl-carrier protein] reductase I: fabI_1, fabI_2; enoyl-[acyl-carrier protein] reductase III: fabL.

Reaction sequence 2 (genes listed for only part of it)
1) Acetyl-CoA => Malonyl-CoA. ATP + Acetyl-CoA + HCO3- <=> ADP + Orthophosphate + Malonyl-CoA (R00742, EC 6.4.1.2). Catalysed by acetyl-CoA carboxylase, biotin carboxylase subunit: accC (ETAA8_59130); acetyl-CoA carboxylase carboxyl transferase subunit alpha: accA (ETAA8_25680); acetyl-CoA carboxylase carboxyl transferase subunit beta: accD (ETAA8_13960); acetyl-CoA carboxylase biotin carboxyl carrier protein: accB (ETAA8_59140).
2) Malonyl-CoA => Malonyl-[acyl-carrier protein]. Malonyl-CoA + Acyl-carrier protein <=> CoA + Malonyl-[acyl-carrier protein] (R01626, EC 2.3.1.39). Catalysed by [acyl-carrier-protein] S-malonyltransferase: fabD (ETAA8_62590).
3) From the substrate of step 1: Acetyl-CoA => Acetyl-[acyl-carrier protein]. Reaction R01624. No gene is listed for this step.
4) Acetyl-[acyl-carrier protein] + Malonyl-[acyl-carrier protein] => Acetoacetyl-[acp]. Reaction R04355 (fabF_1, fabF_2, fabF_3, fabF_4, fabF_5), as in step 1 of reaction sequence 1.
Alternative to steps 3-4: Acetyl-CoA + Malonyl-[acyl-carrier protein] => Acetoacetyl-[acp]. Acetyl-CoA + Malonyl-[acyl-carrier protein] <=> Acetoacetyl-[acp] + CoA + CO2 (R10707, EC 2.3.1.180). Catalysed by 3-oxoacyl-[acyl-carrier-protein] synthase III: fabH_1 (ETAA8_24630), fabH_3 (ETAA8_54220).

Reaction sequence 3 (genes listed for only part of it)
1) Palmitoyl-CoA => trans-Hexadec-2-enoyl-CoA. Reaction R01279. No gene is listed for this step.
2) trans-Hexadec-2-enoyl-CoA <=> (S)-3-Hydroxyhexadecanoyl-CoA. (S)-3-Hydroxyhexadecanoyl-CoA <=> trans-Hexadec-2-enoyl-CoA + H2O (R04738, EC 4.2.1.17). Catalysed by 3-hydroxyacyl-CoA dehydrogenase / enoyl-CoA hydratase / 3-hydroxybutyryl-CoA epimerase / enoyl-CoA isomerase: fadB (ETAA8_12140).
3) (S)-3-Hydroxyhexadecanoyl-CoA <=> 3-Oxopalmitoyl-CoA. (S)-3-Hydroxyhexadecanoyl-CoA + NAD+ <=> 3-Oxopalmitoyl-CoA + NADH + H+ (R04737, EC 1.1.1.35). Catalysed by 3-hydroxyacyl-CoA dehydrogenase / enoyl-CoA hydratase / 3-hydroxybutyryl-CoA epimerase / enoyl-CoA isomerase: fadB.
4) 3-Oxopalmitoyl-CoA <=> Tetradecanoyl-CoA + Acetyl-CoA. Tetradecanoyl-CoA + Acetyl-CoA <=> CoA + 3-Oxopalmitoyl-CoA (R03991, EC 2.3.1.16). Catalysed by acetyl-CoA acyltransferase: fadA (ETAA8_12130).
5) Tetradecanoyl-CoA => trans-Tetradec-2-enoyl-CoA. Reaction R03990. No gene is listed for this step.
6) trans-Tetradec-2-enoyl-CoA <=> (S)-3-Hydroxytetradecanoyl-CoA. (S)-3-Hydroxytetradecanoyl-CoA <=> trans-Tetradec-2-enoyl-CoA + H2O (R04740, EC 4.2.1.17). Catalysed by 3-hydroxyacyl-CoA dehydrogenase / enoyl-CoA hydratase / 3-hydroxybutyryl-CoA epimerase / enoyl-CoA isomerase: fadB.
7) (S)-3-Hydroxytetradecanoyl-CoA <=> 3-Oxotetradecanoyl-CoA. (S)-3-Hydroxytetradecanoyl-CoA + NAD+ <=> 3-Oxotetradecanoyl-CoA + NADH (R04739, EC 1.1.1.35). Catalysed by 3-hydroxyacyl-CoA dehydrogenase / enoyl-CoA hydratase / 3-hydroxybutyryl-CoA epimerase / enoyl-CoA isomerase: fadB.
8) 3-Oxotetradecanoyl-CoA <=> Lauroyl-CoA + Acetyl-CoA. Lauroyl-CoA + Acetyl-CoA <=> CoA + 3-Oxotetradecanoyl-CoA (R03858, EC 2.3.1.16). Catalysed by acetyl-CoA acyltransferase: fadA.
9) Lauroyl-CoA => 2-trans-Dodecenoyl-CoA. Reaction R03857. No gene is listed for this step.
10) 2-trans-Dodecenoyl-CoA <=> (S)-3-Hydroxydodecanoyl-CoA. (S)-3-Hydroxydodecanoyl-CoA <=> 2-trans-Dodecenoyl-CoA + H2O (R04170, EC 4.2.1.17). Catalysed by 3-hydroxyacyl-CoA dehydrogenase / enoyl-CoA hydratase / 3-hydroxybutyryl-CoA epimerase / enoyl-CoA isomerase: fadB.
11) (S)-3-Hydroxydodecanoyl-CoA <=> 3-Oxododecanoyl-CoA. (S)-3-Hydroxydodecanoyl-CoA + NAD+ <=> 3-Oxododecanoyl-CoA + NADH + H+ (R04741, EC 1.1.1.35). Catalysed by 3-hydroxyacyl-CoA dehydrogenase / enoyl-CoA hydratase / 3-hydroxybutyryl-CoA epimerase / enoyl-CoA isomerase: fadB.
12) 3-Oxododecanoyl-CoA <=> Decanoyl-CoA + Acetyl-CoA. Decanoyl-CoA + Acetyl-CoA <=> CoA + 3-Oxododecanoyl-CoA (R04742, EC 2.3.1.16). Catalysed by acetyl-CoA acyltransferase: fadA.
13) Decanoyl-CoA => trans-Dec-2-enoyl-CoA. Reaction R04754. No gene is listed for this step.
14) trans-Dec-2-enoyl-CoA <=> (S)-Hydroxydecanoyl-CoA. (S)-Hydroxydecanoyl-CoA <=> trans-Dec-2-enoyl-CoA + H2O (R04744, EC 4.2.1.17). Catalysed by 3-hydroxyacyl-CoA dehydrogenase / enoyl-CoA hydratase / 3-hydroxybutyryl-CoA epimerase / enoyl-CoA isomerase: fadB.
15) (S)-Hydroxydecanoyl-CoA <=> 3-Oxodecanoyl-CoA. Reaction R04743. No gene is listed for this step.
16) 3-Oxodecanoyl-CoA <=> Octanoyl-CoA + Acetyl-CoA. Octanoyl-CoA + Acetyl-CoA <=> CoA + 3-Oxodecanoyl-CoA (R03778, EC 2.3.1.16). Catalysed by acetyl-CoA acyltransferase: fadA.
17) Octanoyl-CoA => trans-Oct-2-enoyl-CoA. Reaction R03777. No gene is listed for this step.
18) trans-Oct-2-enoyl-CoA <=> (S)-3-Hydroxyoctanoyl-CoA. (S)-3-Hydroxyoctanoyl-CoA <=> trans-Oct-2-enoyl-CoA + H2O (R04746, EC 4.2.1.17). Catalysed by 3-hydroxyacyl-CoA dehydrogenase / enoyl-CoA hydratase / 3-hydroxybutyryl-CoA epimerase / enoyl-CoA isomerase: fadB.
19) (S)-3-Hydroxyoctanoyl-CoA <=> 3-Oxooctanoyl-CoA. (S)-3-Hydroxyoctanoyl-CoA + NAD+ <=> 3-Oxooctanoyl-CoA + NADH + H+ (R04745, EC 1.1.1.35). Catalysed by 3-hydroxyacyl-CoA dehydrogenase / enoyl-CoA hydratase / 3-hydroxybutyryl-CoA epimerase / enoyl-CoA isomerase: fadB.
20) 3-Oxooctanoyl-CoA <=> Hexanoyl-CoA + Acetyl-CoA. Hexanoyl-CoA + Acetyl-CoA <=> CoA + 3-Oxooctanoyl-CoA (R04747, EC 2.3.1.16). Catalysed by acetyl-CoA acyltransferase: fadA.
21) Hexanoyl-CoA => trans-Hex-2-enoyl-CoA. Hexanoyl-CoA + FAD <=> trans-Hex-2-enoyl-CoA + FADH2 (R04751, EC 1.3.8.1). Catalysed by butyryl-CoA dehydrogenase: mmgC (ETAA8_62070), acd (ETAA8_63810).
22) trans-Hex-2-enoyl-CoA <=> (S)-Hydroxyhexanoyl-CoA. (S)-Hydroxyhexanoyl-CoA <=> trans-Hex-2-enoyl-CoA + H2O (R04749, EC 4.2.1.17). Catalysed by 3-hydroxyacyl-CoA dehydrogenase / enoyl-CoA hydratase / 3-hydroxybutyryl-CoA epimerase / enoyl-CoA isomerase: fadB.
23) (S)-Hydroxyhexanoyl-CoA <=> 3-Oxohexanoyl-CoA. (S)-Hydroxyhexanoyl-CoA + NAD+ <=> 3-Oxohexanoyl-CoA + NADH + H+ (R04748, EC 1.1.1.35). Catalysed by 3-hydroxyacyl-CoA dehydrogenase / enoyl-CoA hydratase / 3-hydroxybutyryl-CoA epimerase / enoyl-CoA isomerase: fadB.
24) 3-Oxohexanoyl-CoA <=> Butanoyl-CoA + Acetyl-CoA. Acetyl-CoA + Butanoyl-CoA <=> CoA + 3-Oxohexanoyl-CoA (R01177, EC 2.3.1.16, 2.3.1.9). Catalysed by acetyl-CoA C-acetyltransferase: thlA (ETAA8_46310); acetyl-CoA acyltransferase: fadA.
25) Butanoyl-CoA <=> Crotonoyl-CoA. Butanoyl-CoA + FAD <=> FADH2 + Crotonoyl-CoA (R01175, EC 1.3.8.1). Catalysed by butyryl-CoA dehydrogenase: mmgC, acd.
26) Crotonoyl-CoA <=> (S)-3-Hydroxybutanoyl-CoA. (S)-3-Hydroxybutanoyl-CoA <=> Crotonoyl-CoA + H2O (R03026, EC 4.2.1.17). Catalysed by 3-hydroxyacyl-CoA dehydrogenase / enoyl-CoA hydratase / 3-hydroxybutyryl-CoA epimerase / enoyl-CoA isomerase: fadB.
27) (S)-3-Hydroxybutanoyl-CoA <=> Acetoacetyl-CoA. (S)-3-Hydroxybutanoyl-CoA + NAD+ <=> Acetoacetyl-CoA + NADH + H+ (R01975, EC 1.1.1.35). Catalysed by 3-hydroxyacyl-CoA dehydrogenase / enoyl-CoA hydratase / 3-hydroxybutyryl-CoA epimerase / enoyl-CoA isomerase: fadB.
28) Acetoacetyl-CoA <=> Acetyl-CoA. 2 Acetyl-CoA <=> CoA + Acetoacetyl-CoA (R00238, EC 2.3.1.16, 2.3.1.9). Catalysed by acetyl-CoA C-acetyltransferase: thlA; acetyl-CoA acyltransferase: fadA.

Further reactions
Hexadecanoic acid => Palmitoyl-CoA. ATP + Hexadecanoic acid + CoA <=> AMP + Palmitoyl-CoA + Diphosphate (R01280, EC 6.2.1.3). Catalysed by long-chain-fatty-acid---CoA ligase: ETAA8_55190.
Hexadecanoyl-[acp] => 3-Oxostearoyl-[acp]. Hexadecanoyl-[acp] + Malonyl-[acyl-carrier protein] <=> 3-Oxostearoyl-[acp] + Acyl-carrier protein + CO2 (R07762, EC 2.3.1.179). Catalysed by 3-oxoacyl-[acyl-carrier-protein] synthase II: fabF_1, fabF_2, fabF_3, fabF_4, fabF_5.
3-Oxostearoyl-[acp] => (3R)-3-Hydroxyoctadecanoyl-[acyl-carrier protein]. 3-Oxostearoyl-[acp] + NADPH + H+ <=> (3R)-3-Hydroxyoctadecanoyl-[acyl-carrier protein] + NADP+ (R07763, EC 1.1.1.100). Catalysed by 3-oxoacyl-[acyl-carrier protein] reductase: fabG_4, fabG_5, ydaD_4, fabG1_2, linC_1, ycdF, fabG_11, fabG_12, gdhI_4, fabG_13.
(3R)-3-Hydroxyoctadecanoyl-[acyl-carrier protein] => (2E)-Octadecenoyl-[acp]. (3R)-3-Hydroxyoctadecanoyl-[acyl-carrier protein] <=> (2E)-Octadecenoyl-[acp] + H2O (R07764, EC 2.3.1.-, 4.2.1.-). Catalysed by 3-hydroxyacyl-[acyl-carrier-protein] dehydratase: fabZ_1, fabZ_2, fabZ_3, fabZ_4.
(2E)-Octadecenoyl-[acp] => Octadecanoyl-[acyl-carrier protein]. (2E)-Octadecenoyl-[acp] + NADH + H+ <=> Octadecanoyl-[acyl-carrier protein] + NAD+ (R07765, EC 1.3.1.9). Catalysed by enoyl-[acyl-carrier protein] reductase I: fabI_1, fabI_2.
Links Stearoyl-CoA and Oleoyl-CoA. Stearoyl-CoA + 2 Ferrocytochrome b5 + Oxygen + 2 H+ <=> Oleoyl-CoA + 2 Ferricytochrome b5 + 2 H2O (R02222, EC 1.14.19.1). Catalysed by stearoyl-CoA desaturase (Delta-9 desaturase): ETAA8_03740, ETAA8_12370.

This pathway is Fatty acid metabolism - Anatilimnocola aggregata.
KEGG pathway aagg01212
Class: Pathway map

Modules complete in this genome
beta-Oxidation, acyl-CoA synthesis (M00086)
Fatty acid biosynthesis, initiation (M00082)
Fatty acid biosynthesis, elongation (M00083)
